One subsystem of ecModel_batch (SysBioChalmers/EnzymeConstrained_humanModels), a genome-scale metabolic model of Homo sapiens: 21240 reactions and 2308 genes (part 95 of 103).
The model file names no subsystems; reactions are grouped by the subsystem or pathway that their identifiers have in BiGG, VMH, KEGG or MetaCyc, so a group may be only a fragment of its pathway.

reaction | equation | compartment | EC | gene rule | PMID
(reversible) (No3) | 0.00574384 prot_Q92523 [extracellular] + pmet_HMR_2599_REV [cytosol] => CoA [cytosol] + malonyl-carnitin [cytosol] | several | - | CPT1B | -
(reversible) (No1) | 0.00574384 prot_P50416 [extracellular] + pmet_HMR_2602_REV [cytosol] => CoA [cytosol] + dodecanoylcarnitine [cytosol] | several | - | CPT1A | -
(reversible) (No2) | 0.00574384 prot_Q8TCG5 [extracellular] + pmet_HMR_2602_REV [cytosol] => CoA [cytosol] + dodecanoylcarnitine [cytosol] | several | - | CPT1C | -
(reversible) (No3) | 0.00574384 prot_Q92523 [extracellular] + pmet_HMR_2602_REV [cytosol] => CoA [cytosol] + dodecanoylcarnitine [cytosol] | several | - | CPT1B | -
(reversible) (No1) | 0.00574384 prot_P50416 [extracellular] + pmet_HMR_2605_REV [cytosol] => CoA [cytosol] + tridecanoylcarnitine [cytosol] | several | - | CPT1A | -
(reversible) (No2) | 0.00574384 prot_Q8TCG5 [extracellular] + pmet_HMR_2605_REV [cytosol] => CoA [cytosol] + tridecanoylcarnitine [cytosol] | several | - | CPT1C | -
(reversible) (No3) | 0.00574384 prot_Q92523 [extracellular] + pmet_HMR_2605_REV [cytosol] => CoA [cytosol] + tridecanoylcarnitine [cytosol] | several | - | CPT1B | -
(reversible) (No1) | 0.00574384 prot_P50416 [extracellular] + pmet_HMR_2608_REV [cytosol] => CoA [cytosol] + tetradecanoylcarnitine [cytosol] | several | - | CPT1A | -
(reversible) (No2) | 0.00574384 prot_Q8TCG5 [extracellular] + pmet_HMR_2608_REV [cytosol] => CoA [cytosol] + tetradecanoylcarnitine [cytosol] | several | - | CPT1C | -
(reversible) (No3) | 0.00574384 prot_Q92523 [extracellular] + pmet_HMR_2608_REV [cytosol] => CoA [cytosol] + tetradecanoylcarnitine [cytosol] | several | - | CPT1B | -
(reversible) (No1) | 0.00574384 prot_P50416 [extracellular] + pmet_HMR_2611_REV [cytosol] => (9E)-tetradecenoyl-CoA [cytosol] + L-carnitine [cytosol] | several | - | CPT1A | -
(reversible) (No2) | 0.00574384 prot_Q8TCG5 [extracellular] + pmet_HMR_2611_REV [cytosol] => (9E)-tetradecenoyl-CoA [cytosol] + L-carnitine [cytosol] | several | - | CPT1C | -
(reversible) (No3) | 0.00574384 prot_Q92523 [extracellular] + pmet_HMR_2611_REV [cytosol] => (9E)-tetradecenoyl-CoA [cytosol] + L-carnitine [cytosol] | several | - | CPT1B | -
(reversible) (No1) | 0.00574384 prot_P50416 [extracellular] + pmet_HMR_2614_REV [cytosol] => (7Z)-tetradecenoyl-CoA [cytosol] + L-carnitine [cytosol] | several | - | CPT1A | -
(reversible) (No2) | 0.00574384 prot_Q8TCG5 [extracellular] + pmet_HMR_2614_REV [cytosol] => (7Z)-tetradecenoyl-CoA [cytosol] + L-carnitine [cytosol] | several | - | CPT1C | -
(reversible) (No3) | 0.00574384 prot_Q92523 [extracellular] + pmet_HMR_2614_REV [cytosol] => (7Z)-tetradecenoyl-CoA [cytosol] + L-carnitine [cytosol] | several | - | CPT1B | -
(reversible) (No1) | 0.00574384 prot_P50416 [extracellular] + pmet_HMR_2620_REV [cytosol] => 5-tetradecenoyl-CoA [cytosol] + L-carnitine [cytosol] | several | - | CPT1A | -
(reversible) (No2) | 0.00574384 prot_Q8TCG5 [extracellular] + pmet_HMR_2620_REV [cytosol] => 5-tetradecenoyl-CoA [cytosol] + L-carnitine [cytosol] | several | - | CPT1C | -
(reversible) (No3) | 0.00574384 prot_Q92523 [extracellular] + pmet_HMR_2620_REV [cytosol] => 5-tetradecenoyl-CoA [cytosol] + L-carnitine [cytosol] | several | - | CPT1B | -
(reversible) (No1) | 0.00574384 prot_P50416 [extracellular] + pmet_HMR_2623_REV [cytosol] => CoA [cytosol] + pentadecanoylcarnitine [cytosol] | several | - | CPT1A | -
(reversible) (No2) | 0.00574384 prot_Q8TCG5 [extracellular] + pmet_HMR_2623_REV [cytosol] => CoA [cytosol] + pentadecanoylcarnitine [cytosol] | several | - | CPT1C | -
(reversible) (No3) | 0.00574384 prot_Q92523 [extracellular] + pmet_HMR_2623_REV [cytosol] => CoA [cytosol] + pentadecanoylcarnitine [cytosol] | several | - | CPT1B | -
(reversible) (No1) | 0.00574384 prot_P50416 [extracellular] + pmet_HMR_2626_REV [cytosol] => CoA [cytosol] + L-palmitoylcarnitine [cytosol] | several | - | CPT1A | -
(reversible) (No2) | 0.00574384 prot_Q8TCG5 [extracellular] + pmet_HMR_2626_REV [cytosol] => CoA [cytosol] + L-palmitoylcarnitine [cytosol] | several | - | CPT1C | -
(reversible) (No3) | 0.00574384 prot_Q92523 [extracellular] + pmet_HMR_2626_REV [cytosol] => CoA [cytosol] + L-palmitoylcarnitine [cytosol] | several | - | CPT1B | -
(reversible) (No1) | 0.00574384 prot_P50416 [extracellular] + pmet_HMR_2633_REV [cytosol] => 7-hexadecenoyl-CoA [cytosol] + L-carnitine [cytosol] | several | - | CPT1A | -
(reversible) (No2) | 0.00574384 prot_Q8TCG5 [extracellular] + pmet_HMR_2633_REV [cytosol] => 7-hexadecenoyl-CoA [cytosol] + L-carnitine [cytosol] | several | - | CPT1C | -
(reversible) (No3) | 0.00574384 prot_Q92523 [extracellular] + pmet_HMR_2633_REV [cytosol] => 7-hexadecenoyl-CoA [cytosol] + L-carnitine [cytosol] | several | - | CPT1B | -
(reversible) (No1) | 0.00574384 prot_P50416 [extracellular] + pmet_HMR_2636_REV [cytosol] => CoA [cytosol] + palmitoleoyl-carnitine [cytosol] | several | - | CPT1A | -
(reversible) (No2) | 0.00574384 prot_Q8TCG5 [extracellular] + pmet_HMR_2636_REV [cytosol] => CoA [cytosol] + palmitoleoyl-carnitine [cytosol] | several | - | CPT1C | -
(reversible) (No3) | 0.00574384 prot_Q92523 [extracellular] + pmet_HMR_2636_REV [cytosol] => CoA [cytosol] + palmitoleoyl-carnitine [cytosol] | several | - | CPT1B | -
(reversible) (No1) | 0.00574384 prot_P50416 [extracellular] + pmet_HMR_2642_REV [cytosol] => CoA [cytosol] + heptadecanoylcarnitine [cytosol] | several | - | CPT1A | -
(reversible) (No2) | 0.00574384 prot_Q8TCG5 [extracellular] + pmet_HMR_2642_REV [cytosol] => CoA [cytosol] + heptadecanoylcarnitine [cytosol] | several | - | CPT1C | -
(reversible) (No3) | 0.00574384 prot_Q92523 [extracellular] + pmet_HMR_2642_REV [cytosol] => CoA [cytosol] + heptadecanoylcarnitine [cytosol] | several | - | CPT1B | -
(reversible) (No1) | 0.00574384 prot_P50416 [extracellular] + pmet_HMR_2648_REV [cytosol] => (10Z)-heptadecenoyl-CoA [cytosol] + L-carnitine [cytosol] | several | - | CPT1A | -
(reversible) (No2) | 0.00574384 prot_Q8TCG5 [extracellular] + pmet_HMR_2648_REV [cytosol] => (10Z)-heptadecenoyl-CoA [cytosol] + L-carnitine [cytosol] | several | - | CPT1C | -
(reversible) (No3) | 0.00574384 prot_Q92523 [extracellular] + pmet_HMR_2648_REV [cytosol] => (10Z)-heptadecenoyl-CoA [cytosol] + L-carnitine [cytosol] | several | - | CPT1B | -
(reversible) (No1) | 0.00574384 prot_P50416 [extracellular] + pmet_HMR_2651_REV [cytosol] => 9-heptadecenoyl-CoA [cytosol] + L-carnitine [cytosol] | several | - | CPT1A | -
(reversible) (No2) | 0.00574384 prot_Q8TCG5 [extracellular] + pmet_HMR_2651_REV [cytosol] => 9-heptadecenoyl-CoA [cytosol] + L-carnitine [cytosol] | several | - | CPT1C | -
(reversible) (No3) | 0.00574384 prot_Q92523 [extracellular] + pmet_HMR_2651_REV [cytosol] => 9-heptadecenoyl-CoA [cytosol] + L-carnitine [cytosol] | several | - | CPT1B | -
(reversible) (No1) | 0.00574384 prot_P50416 [extracellular] + pmet_HMR_2654_REV [cytosol] => CoA [cytosol] + stearoylcarnitine [cytosol] | several | - | CPT1A | -
(reversible) (No2) | 0.00574384 prot_Q8TCG5 [extracellular] + pmet_HMR_2654_REV [cytosol] => CoA [cytosol] + stearoylcarnitine [cytosol] | several | - | CPT1C | -
(reversible) (No3) | 0.00574384 prot_Q92523 [extracellular] + pmet_HMR_2654_REV [cytosol] => CoA [cytosol] + stearoylcarnitine [cytosol] | several | - | CPT1B | -
(reversible) (No1) | 0.00574384 prot_P50416 [extracellular] + pmet_HMR_2657_REV [cytosol] => (13Z)-octadecenoyl-CoA [cytosol] + L-carnitine [cytosol] | several | - | CPT1A | -
(reversible) (No2) | 0.00574384 prot_Q8TCG5 [extracellular] + pmet_HMR_2657_REV [cytosol] => (13Z)-octadecenoyl-CoA [cytosol] + L-carnitine [cytosol] | several | - | CPT1C | -
(reversible) (No3) | 0.00574384 prot_Q92523 [extracellular] + pmet_HMR_2657_REV [cytosol] => (13Z)-octadecenoyl-CoA [cytosol] + L-carnitine [cytosol] | several | - | CPT1B | -
(reversible) (No1) | 0.00574384 prot_P50416 [extracellular] + pmet_HMR_2660_REV [cytosol] => CoA [cytosol] + octadecenoylcarnitine(7) [cytosol] | several | - | CPT1A | -
(reversible) (No2) | 0.00574384 prot_Q8TCG5 [extracellular] + pmet_HMR_2660_REV [cytosol] => CoA [cytosol] + octadecenoylcarnitine(7) [cytosol] | several | - | CPT1C | -
(reversible) (No3) | 0.00574384 prot_Q92523 [extracellular] + pmet_HMR_2660_REV [cytosol] => CoA [cytosol] + octadecenoylcarnitine(7) [cytosol] | several | - | CPT1B | -
(reversible) (No1) | 0.00574384 prot_P50416 [extracellular] + pmet_HMR_2663_REV [cytosol] => CoA [cytosol] + L-oleoylcarnitine [cytosol] | several | - | CPT1A | -
(reversible) (No2) | 0.00574384 prot_Q8TCG5 [extracellular] + pmet_HMR_2663_REV [cytosol] => CoA [cytosol] + L-oleoylcarnitine [cytosol] | several | - | CPT1C | -
(reversible) (No3) | 0.00574384 prot_Q92523 [extracellular] + pmet_HMR_2663_REV [cytosol] => CoA [cytosol] + L-oleoylcarnitine [cytosol] | several | - | CPT1B | -
(reversible) (No1) | 0.00574384 prot_P50416 [extracellular] + pmet_HMR_2666_REV [cytosol] => (9E)-octadecenoyl-CoA [cytosol] + L-carnitine [cytosol] | several | - | CPT1A | -
(reversible) (No2) | 0.00574384 prot_Q8TCG5 [extracellular] + pmet_HMR_2666_REV [cytosol] => (9E)-octadecenoyl-CoA [cytosol] + L-carnitine [cytosol] | several | - | CPT1C | -
(reversible) (No3) | 0.00574384 prot_Q92523 [extracellular] + pmet_HMR_2666_REV [cytosol] => (9E)-octadecenoyl-CoA [cytosol] + L-carnitine [cytosol] | several | - | CPT1B | -
(reversible) (No1) | 0.00574384 prot_P50416 [extracellular] + pmet_HMR_2669_REV [cytosol] => (7Z)-octadecenoyl-CoA [cytosol] + L-carnitine [cytosol] | several | - | CPT1A | -
(reversible) (No2) | 0.00574384 prot_Q8TCG5 [extracellular] + pmet_HMR_2669_REV [cytosol] => (7Z)-octadecenoyl-CoA [cytosol] + L-carnitine [cytosol] | several | - | CPT1C | -
(reversible) (No3) | 0.00574384 prot_Q92523 [extracellular] + pmet_HMR_2669_REV [cytosol] => (7Z)-octadecenoyl-CoA [cytosol] + L-carnitine [cytosol] | several | - | CPT1B | -
(reversible) (No1) | 0.00574384 prot_P50416 [extracellular] + pmet_HMR_2672_REV [cytosol] => (6Z,9Z)-octadecadienoyl-CoA [cytosol] + L-carnitine [cytosol] | several | - | CPT1A | -
(reversible) (No2) | 0.00574384 prot_Q8TCG5 [extracellular] + pmet_HMR_2672_REV [cytosol] => (6Z,9Z)-octadecadienoyl-CoA [cytosol] + L-carnitine [cytosol] | several | - | CPT1C | -
(reversible) (No3) | 0.00574384 prot_Q92523 [extracellular] + pmet_HMR_2672_REV [cytosol] => (6Z,9Z)-octadecadienoyl-CoA [cytosol] + L-carnitine [cytosol] | several | - | CPT1B | -
(reversible) (No1) | 0.00574384 prot_P50416 [extracellular] + pmet_HMR_2675_REV [cytosol] => CoA [cytosol] + nonadecanoylcarnitine [cytosol] | several | - | CPT1A | -
(reversible) (No2) | 0.00574384 prot_Q8TCG5 [extracellular] + pmet_HMR_2675_REV [cytosol] => CoA [cytosol] + nonadecanoylcarnitine [cytosol] | several | - | CPT1C | -
(reversible) (No3) | 0.00574384 prot_Q92523 [extracellular] + pmet_HMR_2675_REV [cytosol] => CoA [cytosol] + nonadecanoylcarnitine [cytosol] | several | - | CPT1B | -
(reversible) (No1) | 0.00574384 prot_P50416 [extracellular] + pmet_HMR_2678_REV [cytosol] => CoA [cytosol] + eicosanoylcarnitine [cytosol] | several | - | CPT1A | -
(reversible) (No2) | 0.00574384 prot_Q8TCG5 [extracellular] + pmet_HMR_2678_REV [cytosol] => CoA [cytosol] + eicosanoylcarnitine [cytosol] | several | - | CPT1C | -
(reversible) (No3) | 0.00574384 prot_Q92523 [extracellular] + pmet_HMR_2678_REV [cytosol] => CoA [cytosol] + eicosanoylcarnitine [cytosol] | several | - | CPT1B | -
(reversible) (No1) | 0.00574384 prot_P50416 [extracellular] + pmet_HMR_2681_REV [cytosol] => (13Z)-eicosenoyl-CoA [cytosol] + L-carnitine [cytosol] | several | - | CPT1A | -
(reversible) (No2) | 0.00574384 prot_Q8TCG5 [extracellular] + pmet_HMR_2681_REV [cytosol] => (13Z)-eicosenoyl-CoA [cytosol] + L-carnitine [cytosol] | several | - | CPT1C | -
(reversible) (No3) | 0.00574384 prot_Q92523 [extracellular] + pmet_HMR_2681_REV [cytosol] => (13Z)-eicosenoyl-CoA [cytosol] + L-carnitine [cytosol] | several | - | CPT1B | -
(reversible) (No1) | 0.00574384 prot_P50416 [extracellular] + pmet_HMR_2684_REV [cytosol] => (11Z)-eicosenoyl-CoA [cytosol] + L-carnitine [cytosol] | several | - | CPT1A | -
(reversible) (No2) | 0.00574384 prot_Q8TCG5 [extracellular] + pmet_HMR_2684_REV [cytosol] => (11Z)-eicosenoyl-CoA [cytosol] + L-carnitine [cytosol] | several | - | CPT1C | -
(reversible) (No3) | 0.00574384 prot_Q92523 [extracellular] + pmet_HMR_2684_REV [cytosol] => (11Z)-eicosenoyl-CoA [cytosol] + L-carnitine [cytosol] | several | - | CPT1B | -
(reversible) (No1) | 0.00574384 prot_P50416 [extracellular] + pmet_HMR_2687_REV [cytosol] => 9-eicosenoyl-CoA [cytosol] + L-carnitine [cytosol] | several | - | CPT1A | -
(reversible) (No2) | 0.00574384 prot_Q8TCG5 [extracellular] + pmet_HMR_2687_REV [cytosol] => 9-eicosenoyl-CoA [cytosol] + L-carnitine [cytosol] | several | - | CPT1C | -
(reversible) (No3) | 0.00574384 prot_Q92523 [extracellular] + pmet_HMR_2687_REV [cytosol] => 9-eicosenoyl-CoA [cytosol] + L-carnitine [cytosol] | several | - | CPT1B | -
(reversible) (No1) | 0.00574384 prot_P50416 [extracellular] + pmet_HMR_2690_REV [cytosol] => (8Z,11Z)-eicosadienoyl-CoA [cytosol] + L-carnitine [cytosol] | several | - | CPT1A | -
(reversible) (No2) | 0.00574384 prot_Q8TCG5 [extracellular] + pmet_HMR_2690_REV [cytosol] => (8Z,11Z)-eicosadienoyl-CoA [cytosol] + L-carnitine [cytosol] | several | - | CPT1C | -
(reversible) (No3) | 0.00574384 prot_Q92523 [extracellular] + pmet_HMR_2690_REV [cytosol] => (8Z,11Z)-eicosadienoyl-CoA [cytosol] + L-carnitine [cytosol] | several | - | CPT1B | -
(reversible) (No1) | 0.00574384 prot_P50416 [extracellular] + pmet_HMR_2693_REV [cytosol] => (5Z,8Z,11Z)-eicosatrienoyl-CoA [cytosol] + L-carnitine [cytosol] | several | - | CPT1A | -
(reversible) (No2) | 0.00574384 prot_Q8TCG5 [extracellular] + pmet_HMR_2693_REV [cytosol] => (5Z,8Z,11Z)-eicosatrienoyl-CoA [cytosol] + L-carnitine [cytosol] | several | - | CPT1C | -
(reversible) (No3) | 0.00574384 prot_Q92523 [extracellular] + pmet_HMR_2693_REV [cytosol] => (5Z,8Z,11Z)-eicosatrienoyl-CoA [cytosol] + L-carnitine [cytosol] | several | - | CPT1B | -
(reversible) (No1) | 0.00574384 prot_P50416 [extracellular] + pmet_HMR_2699_REV [cytosol] => CoA [cytosol] + heneicosanoylcarnitine [cytosol] | several | - | CPT1A | -
(reversible) (No2) | 0.00574384 prot_Q8TCG5 [extracellular] + pmet_HMR_2699_REV [cytosol] => CoA [cytosol] + heneicosanoylcarnitine [cytosol] | several | - | CPT1C | -
(reversible) (No3) | 0.00574384 prot_Q92523 [extracellular] + pmet_HMR_2699_REV [cytosol] => CoA [cytosol] + heneicosanoylcarnitine [cytosol] | several | - | CPT1B | -
(reversible) (No1) | 0.00574384 prot_P50416 [extracellular] + pmet_HMR_2702_REV [cytosol] => CoA [cytosol] + docosanoylcarnitine [cytosol] | several | - | CPT1A | -
(reversible) (No2) | 0.00574384 prot_Q8TCG5 [extracellular] + pmet_HMR_2702_REV [cytosol] => CoA [cytosol] + docosanoylcarnitine [cytosol] | several | - | CPT1C | -
(reversible) (No3) | 0.00574384 prot_Q92523 [extracellular] + pmet_HMR_2702_REV [cytosol] => CoA [cytosol] + docosanoylcarnitine [cytosol] | several | - | CPT1B | -
(reversible) (No1) | 0.00574384 prot_P50416 [extracellular] + pmet_HMR_2705_REV [cytosol] => (13Z)-docosenoyl-CoA [cytosol] + L-carnitine [cytosol] | several | - | CPT1A | -
(reversible) (No2) | 0.00574384 prot_Q8TCG5 [extracellular] + pmet_HMR_2705_REV [cytosol] => (13Z)-docosenoyl-CoA [cytosol] + L-carnitine [cytosol] | several | - | CPT1C | -
(reversible) (No3) | 0.00574384 prot_Q92523 [extracellular] + pmet_HMR_2705_REV [cytosol] => (13Z)-docosenoyl-CoA [cytosol] + L-carnitine [cytosol] | several | - | CPT1B | -
(reversible) (No1) | 0.00574384 prot_P50416 [extracellular] + pmet_HMR_2708_REV [cytosol] => (11Z)-docosenoyl-CoA [cytosol] + L-carnitine [cytosol] | several | - | CPT1A | -
(reversible) (No2) | 0.00574384 prot_Q8TCG5 [extracellular] + pmet_HMR_2708_REV [cytosol] => (11Z)-docosenoyl-CoA [cytosol] + L-carnitine [cytosol] | several | - | CPT1C | -
(reversible) (No3) | 0.00574384 prot_Q92523 [extracellular] + pmet_HMR_2708_REV [cytosol] => (11Z)-docosenoyl-CoA [cytosol] + L-carnitine [cytosol] | several | - | CPT1B | -
(reversible) (No1) | 0.00574384 prot_P50416 [extracellular] + pmet_HMR_2711_REV [cytosol] => CoA [cytosol] + octadecatrienoylcarnitine [cytosol] | several | - | CPT1A | -
(reversible) (No2) | 0.00574384 prot_Q8TCG5 [extracellular] + pmet_HMR_2711_REV [cytosol] => CoA [cytosol] + octadecatrienoylcarnitine [cytosol] | several | - | CPT1C | -
(reversible) (No3) | 0.00574384 prot_Q92523 [extracellular] + pmet_HMR_2711_REV [cytosol] => CoA [cytosol] + octadecatrienoylcarnitine [cytosol] | several | - | CPT1B | -
(reversible) (No1) | 0.00574384 prot_P50416 [extracellular] + pmet_HMR_2714_REV [cytosol] => (6Z,9Z,12Z,15Z)-octadecatetraenoyl-CoA [cytosol] + L-carnitine [cytosol] | several | - | CPT1A | -
(reversible) (No2) | 0.00574384 prot_Q8TCG5 [extracellular] + pmet_HMR_2714_REV [cytosol] => (6Z,9Z,12Z,15Z)-octadecatetraenoyl-CoA [cytosol] + L-carnitine [cytosol] | several | - | CPT1C | -
(reversible) (No3) | 0.00574384 prot_Q92523 [extracellular] + pmet_HMR_2714_REV [cytosol] => (6Z,9Z,12Z,15Z)-octadecatetraenoyl-CoA [cytosol] + L-carnitine [cytosol] | several | - | CPT1B | -
(reversible) (No1) | 0.00574384 prot_P50416 [extracellular] + pmet_HMR_2717_REV [cytosol] => (8Z,11Z,14Z,17Z)-eicosatetraenoyl-CoA [cytosol] + L-carnitine [cytosol] | several | - | CPT1A | -
(reversible) (No2) | 0.00574384 prot_Q8TCG5 [extracellular] + pmet_HMR_2717_REV [cytosol] => (8Z,11Z,14Z,17Z)-eicosatetraenoyl-CoA [cytosol] + L-carnitine [cytosol] | several | - | CPT1C | -
(reversible) (No3) | 0.00574384 prot_Q92523 [extracellular] + pmet_HMR_2717_REV [cytosol] => (8Z,11Z,14Z,17Z)-eicosatetraenoyl-CoA [cytosol] + L-carnitine [cytosol] | several | - | CPT1B | -
(reversible) (No1) | 0.00574384 prot_P50416 [extracellular] + pmet_HMR_2720_REV [cytosol] => (5Z,8Z,11Z,14Z,17Z)-eicosapentaenoyl-CoA [cytosol] + L-carnitine [cytosol] | several | - | CPT1A | -
(reversible) (No2) | 0.00574384 prot_Q8TCG5 [extracellular] + pmet_HMR_2720_REV [cytosol] => (5Z,8Z,11Z,14Z,17Z)-eicosapentaenoyl-CoA [cytosol] + L-carnitine [cytosol] | several | - | CPT1C | -
(reversible) (No3) | 0.00574384 prot_Q92523 [extracellular] + pmet_HMR_2720_REV [cytosol] => (5Z,8Z,11Z,14Z,17Z)-eicosapentaenoyl-CoA [cytosol] + L-carnitine [cytosol] | several | - | CPT1B | -
(reversible) (No1) | 0.00574384 prot_P50416 [extracellular] + pmet_HMR_2726_REV [cytosol] => (7Z,10Z,13Z,16Z,19Z)-docosapentaenoyl-CoA [cytosol] + L-carnitine [cytosol] | several | - | CPT1A | -
(reversible) (No2) | 0.00574384 prot_Q8TCG5 [extracellular] + pmet_HMR_2726_REV [cytosol] => (7Z,10Z,13Z,16Z,19Z)-docosapentaenoyl-CoA [cytosol] + L-carnitine [cytosol] | several | - | CPT1C | -
(reversible) (No3) | 0.00574384 prot_Q92523 [extracellular] + pmet_HMR_2726_REV [cytosol] => (7Z,10Z,13Z,16Z,19Z)-docosapentaenoyl-CoA [cytosol] + L-carnitine [cytosol] | several | - | CPT1B | -
(reversible) (No1) | 0.00574384 prot_P50416 [extracellular] + pmet_HMR_2730_REV [cytosol] => (4Z,7Z,10Z,13Z,16Z,19Z)-docosahexaenoyl-CoA [cytosol] + L-carnitine [cytosol] | several | - | CPT1A | -
(reversible) (No2) | 0.00574384 prot_Q8TCG5 [extracellular] + pmet_HMR_2730_REV [cytosol] => (4Z,7Z,10Z,13Z,16Z,19Z)-docosahexaenoyl-CoA [cytosol] + L-carnitine [cytosol] | several | - | CPT1C | -
(reversible) (No3) | 0.00574384 prot_Q92523 [extracellular] + pmet_HMR_2730_REV [cytosol] => (4Z,7Z,10Z,13Z,16Z,19Z)-docosahexaenoyl-CoA [cytosol] + L-carnitine [cytosol] | several | - | CPT1B | -
(reversible) (No1) | 0.00574384 prot_P50416 [extracellular] + pmet_HMR_2733_REV [cytosol] => (11Z,14Z,17Z)-eicosatrienoyl-CoA [cytosol] + L-carnitine [cytosol] | several | - | CPT1A | -
(reversible) (No2) | 0.00574384 prot_Q8TCG5 [extracellular] + pmet_HMR_2733_REV [cytosol] => (11Z,14Z,17Z)-eicosatrienoyl-CoA [cytosol] + L-carnitine [cytosol] | several | - | CPT1C | -
(reversible) (No3) | 0.00574384 prot_Q92523 [extracellular] + pmet_HMR_2733_REV [cytosol] => (11Z,14Z,17Z)-eicosatrienoyl-CoA [cytosol] + L-carnitine [cytosol] | several | - | CPT1B | -
(reversible) (No1) | 0.00574384 prot_P50416 [extracellular] + pmet_HMR_2736_REV [cytosol] => 13,16,19-docosatrienoyl-CoA [cytosol] + L-carnitine [cytosol] | several | - | CPT1A | -
(reversible) (No2) | 0.00574384 prot_Q8TCG5 [extracellular] + pmet_HMR_2736_REV [cytosol] => 13,16,19-docosatrienoyl-CoA [cytosol] + L-carnitine [cytosol] | several | - | CPT1C | -
(reversible) (No3) | 0.00574384 prot_Q92523 [extracellular] + pmet_HMR_2736_REV [cytosol] => 13,16,19-docosatrienoyl-CoA [cytosol] + L-carnitine [cytosol] | several | - | CPT1B | -
(reversible) (No1) | 0.00574384 prot_P50416 [extracellular] + pmet_HMR_2739_REV [cytosol] => 10,13,16,19-docosatetraenoyl-CoA [cytosol] + L-carnitine [cytosol] | several | - | CPT1A | -
(reversible) (No2) | 0.00574384 prot_Q8TCG5 [extracellular] + pmet_HMR_2739_REV [cytosol] => 10,13,16,19-docosatetraenoyl-CoA [cytosol] + L-carnitine [cytosol] | several | - | CPT1C | -
(reversible) (No3) | 0.00574384 prot_Q92523 [extracellular] + pmet_HMR_2739_REV [cytosol] => 10,13,16,19-docosatetraenoyl-CoA [cytosol] + L-carnitine [cytosol] | several | - | CPT1B | -
(reversible) (No1) | 0.00574384 prot_P50416 [extracellular] + pmet_HMR_2742_REV [cytosol] => CoA [cytosol] + linoleic-carnitine [cytosol] | several | - | CPT1A | -
(reversible) (No2) | 0.00574384 prot_Q8TCG5 [extracellular] + pmet_HMR_2742_REV [cytosol] => CoA [cytosol] + linoleic-carnitine [cytosol] | several | - | CPT1C | -
(reversible) (No3) | 0.00574384 prot_Q92523 [extracellular] + pmet_HMR_2742_REV [cytosol] => CoA [cytosol] + linoleic-carnitine [cytosol] | several | - | CPT1B | -
(reversible) (No1) | 0.00574384 prot_P50416 [extracellular] + pmet_HMR_2746_REV [cytosol] => CoA [cytosol] + gamma-linolenoylcarnitine [cytosol] | several | - | CPT1A | -
(reversible) (No2) | 0.00574384 prot_Q8TCG5 [extracellular] + pmet_HMR_2746_REV [cytosol] => CoA [cytosol] + gamma-linolenoylcarnitine [cytosol] | several | - | CPT1C | -
(reversible) (No3) | 0.00574384 prot_Q92523 [extracellular] + pmet_HMR_2746_REV [cytosol] => CoA [cytosol] + gamma-linolenoylcarnitine [cytosol] | several | - | CPT1B | -
(reversible) (No1) | 0.00574384 prot_P50416 [extracellular] + pmet_HMR_2752_REV [cytosol] => CoA [cytosol] + eicosatrienoylcarnitine [cytosol] | several | - | CPT1A | -
(reversible) (No2) | 0.00574384 prot_Q8TCG5 [extracellular] + pmet_HMR_2752_REV [cytosol] => CoA [cytosol] + eicosatrienoylcarnitine [cytosol] | several | - | CPT1C | -
(reversible) (No3) | 0.00574384 prot_Q92523 [extracellular] + pmet_HMR_2752_REV [cytosol] => CoA [cytosol] + eicosatrienoylcarnitine [cytosol] | several | - | CPT1B | -
(reversible) (No1) | 0.00574384 prot_P50416 [extracellular] + pmet_HMR_2755_REV [cytosol] => arachidonyl-carnitine [cytosol] + CoA [cytosol] | several | - | CPT1A | -
(reversible) (No2) | 0.00574384 prot_Q8TCG5 [extracellular] + pmet_HMR_2755_REV [cytosol] => arachidonyl-carnitine [cytosol] + CoA [cytosol] | several | - | CPT1C | -
(reversible) (No3) | 0.00574384 prot_Q92523 [extracellular] + pmet_HMR_2755_REV [cytosol] => arachidonyl-carnitine [cytosol] + CoA [cytosol] | several | - | CPT1B | -
(reversible) (No1) | 0.00574384 prot_P50416 [extracellular] + pmet_HMR_2759_REV [cytosol] => (7Z,10Z,13Z,16Z)-docosatetraenoyl-CoA [cytosol] + L-carnitine [cytosol] | several | - | CPT1A | -
(reversible) (No2) | 0.00574384 prot_Q8TCG5 [extracellular] + pmet_HMR_2759_REV [cytosol] => (7Z,10Z,13Z,16Z)-docosatetraenoyl-CoA [cytosol] + L-carnitine [cytosol] | several | - | CPT1C | -
(reversible) (No3) | 0.00574384 prot_Q92523 [extracellular] + pmet_HMR_2759_REV [cytosol] => (7Z,10Z,13Z,16Z)-docosatetraenoyl-CoA [cytosol] + L-carnitine [cytosol] | several | - | CPT1B | -
(reversible) (No1) | 0.00574384 prot_P50416 [extracellular] + pmet_HMR_2762_REV [cytosol] => (4Z,7Z,10Z,13Z,16Z)-docosapentaenoyl-CoA [cytosol] + L-carnitine [cytosol] | several | - | CPT1A | -
(reversible) (No2) | 0.00574384 prot_Q8TCG5 [extracellular] + pmet_HMR_2762_REV [cytosol] => (4Z,7Z,10Z,13Z,16Z)-docosapentaenoyl-CoA [cytosol] + L-carnitine [cytosol] | several | - | CPT1C | -
(reversible) (No3) | 0.00574384 prot_Q92523 [extracellular] + pmet_HMR_2762_REV [cytosol] => (4Z,7Z,10Z,13Z,16Z)-docosapentaenoyl-CoA [cytosol] + L-carnitine [cytosol] | several | - | CPT1B | -
(reversible) (No1) | 0.00574384 prot_P50416 [extracellular] + pmet_HMR_2768_REV [cytosol] => (11Z,14Z)-eicosadienoyl-CoA [cytosol] + L-carnitine [cytosol] | several | - | CPT1A | -
(reversible) (No2) | 0.00574384 prot_Q8TCG5 [extracellular] + pmet_HMR_2768_REV [cytosol] => (11Z,14Z)-eicosadienoyl-CoA [cytosol] + L-carnitine [cytosol] | several | - | CPT1C | -
(reversible) (No3) | 0.00574384 prot_Q92523 [extracellular] + pmet_HMR_2768_REV [cytosol] => (11Z,14Z)-eicosadienoyl-CoA [cytosol] + L-carnitine [cytosol] | several | - | CPT1B | -
(reversible) (No1) | 0.00574384 prot_P50416 [extracellular] + pmet_HMR_2771_REV [cytosol] => (13Z,16Z)-docosadienoyl-CoA [cytosol] + L-carnitine [cytosol] | several | - | CPT1A | -
(reversible) (No2) | 0.00574384 prot_Q8TCG5 [extracellular] + pmet_HMR_2771_REV [cytosol] => (13Z,16Z)-docosadienoyl-CoA [cytosol] + L-carnitine [cytosol] | several | - | CPT1C | -
(reversible) (No3) | 0.00574384 prot_Q92523 [extracellular] + pmet_HMR_2771_REV [cytosol] => (13Z,16Z)-docosadienoyl-CoA [cytosol] + L-carnitine [cytosol] | several | - | CPT1B | -
(reversible) (No1) | 0.00574384 prot_P50416 [extracellular] + pmet_HMR_2774_REV [cytosol] => 10,13,16-docosatrienoyl-CoA [cytosol] + L-carnitine [cytosol] | several | - | CPT1A | -
(reversible) (No2) | 0.00574384 prot_Q8TCG5 [extracellular] + pmet_HMR_2774_REV [cytosol] => 10,13,16-docosatrienoyl-CoA [cytosol] + L-carnitine [cytosol] | several | - | CPT1C | -
(reversible) (No3) | 0.00574384 prot_Q92523 [extracellular] + pmet_HMR_2774_REV [cytosol] => 10,13,16-docosatrienoyl-CoA [cytosol] + L-carnitine [cytosol] | several | - | CPT1B | -
(reversible) (No1) | 0.00574384 prot_P50416 [extracellular] + pmet_HMR_2877_REV [cytosol] => 12,15,18,21-tetracosatetraenoyl-CoA [cytosol] + L-carnitine [cytosol] | several | - | CPT1A | -
(reversible) (No2) | 0.00574384 prot_Q8TCG5 [extracellular] + pmet_HMR_2877_REV [cytosol] => 12,15,18,21-tetracosatetraenoyl-CoA [cytosol] + L-carnitine [cytosol] | several | - | CPT1C | -
(reversible) (No3) | 0.00574384 prot_Q92523 [extracellular] + pmet_HMR_2877_REV [cytosol] => 12,15,18,21-tetracosatetraenoyl-CoA [cytosol] + L-carnitine [cytosol] | several | - | CPT1B | -
(reversible) (No1) | 0.00574384 prot_P50416 [extracellular] + pmet_HMR_3032_REV [cytosol] => CoA [cytosol] + L-octanoylcarnitine [cytosol] | several | - | CPT1A | -
(reversible) (No2) | 0.00574384 prot_Q8TCG5 [extracellular] + pmet_HMR_3032_REV [cytosol] => CoA [cytosol] + L-octanoylcarnitine [cytosol] | several | - | CPT1C | -
(reversible) (No3) | 0.00574384 prot_Q92523 [extracellular] + pmet_HMR_3032_REV [cytosol] => CoA [cytosol] + L-octanoylcarnitine [cytosol] | several | - | CPT1B | -
(reversible) (No1) | 7.21501e-06 prot_P43155 [extracellular] + pmet_HMR_0161_REV [mitochondria] => CoA [mitochondria] + O-butanoylcarnitine [mitochondria] | several | - | CRAT | -
(reversible) (No2) | 0.00574384 prot_P23786 [extracellular] + pmet_HMR_0161_REV [mitochondria] => CoA [mitochondria] + O-butanoylcarnitine [mitochondria] | several | - | CPT2 | -
(reversible) (No1) | 7.21501e-06 prot_P43155 [extracellular] + pmet_HMR_2593_REV [mitochondria] => CoA [mitochondria] + O-acetylcarnitine [mitochondria] | several | - | CRAT | -
(reversible) (No2) | 0.00574384 prot_P23786 [extracellular] + pmet_HMR_2593_REV [mitochondria] => CoA [mitochondria] + O-acetylcarnitine [mitochondria] | several | - | CPT2 | -
(reversible) (No1) | 7.21501e-06 prot_P43155 [extracellular] + pmet_HMR_2598_REV [mitochondria] => CoA [mitochondria] + O-propanoylcarnitine [mitochondria] | several | - | CRAT | -
(reversible) (No2) | 0.00574384 prot_P23786 [extracellular] + pmet_HMR_2598_REV [mitochondria] => CoA [mitochondria] + O-propanoylcarnitine [mitochondria] | several | - | CPT2 | -
(reversible) (No1) | 7.21501e-06 prot_P43155 [extracellular] + pmet_HMR_2601_REV [mitochondria] => CoA [mitochondria] + malonyl-carnitin [mitochondria] | several | - | CRAT | -
(reversible) (No2) | 0.00574384 prot_P23786 [extracellular] + pmet_HMR_2601_REV [mitochondria] => CoA [mitochondria] + malonyl-carnitin [mitochondria] | several | - | CPT2 | -
(reversible) (No1) | 7.21501e-06 prot_P43155 [extracellular] + pmet_HMR_2604_REV [mitochondria] => CoA [mitochondria] + dodecanoylcarnitine [mitochondria] | several | - | CRAT | -
(reversible) (No2) | 0.00574384 prot_P23786 [extracellular] + pmet_HMR_2604_REV [mitochondria] => CoA [mitochondria] + dodecanoylcarnitine [mitochondria] | several | - | CPT2 | -
(reversible) (No1) | 7.21501e-06 prot_P43155 [extracellular] + pmet_HMR_2607_REV [mitochondria] => CoA [mitochondria] + tridecanoylcarnitine [mitochondria] | several | - | CRAT | -
(reversible) (No2) | 0.00574384 prot_P23786 [extracellular] + pmet_HMR_2607_REV [mitochondria] => CoA [mitochondria] + tridecanoylcarnitine [mitochondria] | several | - | CPT2 | -
(reversible) (No1) | 7.21501e-06 prot_P43155 [extracellular] + pmet_HMR_2610_REV [mitochondria] => CoA [mitochondria] + tetradecanoylcarnitine [mitochondria] | several | - | CRAT | -
(reversible) (No2) | 0.00574384 prot_P23786 [extracellular] + pmet_HMR_2610_REV [mitochondria] => CoA [mitochondria] + tetradecanoylcarnitine [mitochondria] | several | - | CPT2 | -
(reversible) (No1) | 7.21501e-06 prot_P43155 [extracellular] + pmet_HMR_2613_REV [mitochondria] => (9E)-tetradecenoyl-CoA [mitochondria] + L-carnitine [mitochondria] | several | - | CRAT | -
(reversible) (No2) | 0.00574384 prot_P23786 [extracellular] + pmet_HMR_2613_REV [mitochondria] => (9E)-tetradecenoyl-CoA [mitochondria] + L-carnitine [mitochondria] | several | - | CPT2 | -
(reversible) (No1) | 7.21501e-06 prot_P43155 [extracellular] + pmet_HMR_2618_REV [mitochondria] => (7Z)-tetradecenoyl-CoA [mitochondria] + L-carnitine [mitochondria] | several | - | CRAT | -
(reversible) (No2) | 0.00574384 prot_P23786 [extracellular] + pmet_HMR_2618_REV [mitochondria] => (7Z)-tetradecenoyl-CoA [mitochondria] + L-carnitine [mitochondria] | several | - | CPT2 | -
(reversible) (No1) | 7.21501e-06 prot_P43155 [extracellular] + pmet_HMR_2622_REV [mitochondria] => 5-tetradecenoyl-CoA [mitochondria] + L-carnitine [mitochondria] | several | - | CRAT | -
(reversible) (No2) | 0.00574384 prot_P23786 [extracellular] + pmet_HMR_2622_REV [mitochondria] => 5-tetradecenoyl-CoA [mitochondria] + L-carnitine [mitochondria] | several | - | CPT2 | -
(reversible) (No1) | 7.21501e-06 prot_P43155 [extracellular] + pmet_HMR_2625_REV [mitochondria] => CoA [mitochondria] + pentadecanoylcarnitine [mitochondria] | several | - | CRAT | -
(reversible) (No2) | 0.00574384 prot_P23786 [extracellular] + pmet_HMR_2625_REV [mitochondria] => CoA [mitochondria] + pentadecanoylcarnitine [mitochondria] | several | - | CPT2 | -
(reversible) (No1) | 7.21501e-06 prot_P43155 [extracellular] + pmet_HMR_2630_REV [mitochondria] => CoA [mitochondria] + L-palmitoylcarnitine [mitochondria] | several | - | CRAT | -
(reversible) (No2) | 0.00574384 prot_P23786 [extracellular] + pmet_HMR_2630_REV [mitochondria] => CoA [mitochondria] + L-palmitoylcarnitine [mitochondria] | several | - | CPT2 | -
(reversible) (No1) | 7.21501e-06 prot_P43155 [extracellular] + pmet_HMR_2635_REV [mitochondria] => 7-hexadecenoyl-CoA [mitochondria] + L-carnitine [mitochondria] | several | - | CRAT | -
(reversible) (No2) | 0.00574384 prot_P23786 [extracellular] + pmet_HMR_2635_REV [mitochondria] => 7-hexadecenoyl-CoA [mitochondria] + L-carnitine [mitochondria] | several | - | CPT2 | -
(reversible) (No1) | 7.21501e-06 prot_P43155 [extracellular] + pmet_HMR_2640_REV [mitochondria] => CoA [mitochondria] + palmitoleoyl-carnitine [mitochondria] | several | - | CRAT | -
(reversible) (No2) | 0.00574384 prot_P23786 [extracellular] + pmet_HMR_2640_REV [mitochondria] => CoA [mitochondria] + palmitoleoyl-carnitine [mitochondria] | several | - | CPT2 | -
(reversible) (No1) | 7.21501e-06 prot_P43155 [extracellular] + pmet_HMR_2646_REV [mitochondria] => CoA [mitochondria] + heptadecanoylcarnitine [mitochondria] | several | - | CRAT | -
(reversible) (No2) | 0.00574384 prot_P23786 [extracellular] + pmet_HMR_2646_REV [mitochondria] => CoA [mitochondria] + heptadecanoylcarnitine [mitochondria] | several | - | CPT2 | -
(reversible) (No1) | 7.21501e-06 prot_P43155 [extracellular] + pmet_HMR_2650_REV [mitochondria] => (10Z)-heptadecenoyl-CoA [mitochondria] + L-carnitine [mitochondria] | several | - | CRAT | -
(reversible) (No2) | 0.00574384 prot_P23786 [extracellular] + pmet_HMR_2650_REV [mitochondria] => (10Z)-heptadecenoyl-CoA [mitochondria] + L-carnitine [mitochondria] | several | - | CPT2 | -
(reversible) (No1) | 7.21501e-06 prot_P43155 [extracellular] + pmet_HMR_2653_REV [mitochondria] => 9-heptadecenoyl-CoA [mitochondria] + L-carnitine [mitochondria] | several | - | CRAT | -
(reversible) (No2) | 0.00574384 prot_P23786 [extracellular] + pmet_HMR_2653_REV [mitochondria] => 9-heptadecenoyl-CoA [mitochondria] + L-carnitine [mitochondria] | several | - | CPT2 | -
(reversible) (No1) | 7.21501e-06 prot_P43155 [extracellular] + pmet_HMR_2656_REV [mitochondria] => CoA [mitochondria] + stearoylcarnitine [mitochondria] | several | - | CRAT | -
(reversible) (No2) | 0.00574384 prot_P23786 [extracellular] + pmet_HMR_2656_REV [mitochondria] => CoA [mitochondria] + stearoylcarnitine [mitochondria] | several | - | CPT2 | -
(reversible) (No1) | 7.21501e-06 prot_P43155 [extracellular] + pmet_HMR_2659_REV [mitochondria] => (13Z)-octadecenoyl-CoA [mitochondria] + L-carnitine [mitochondria] | several | - | CRAT | -
(reversible) (No2) | 0.00574384 prot_P23786 [extracellular] + pmet_HMR_2659_REV [mitochondria] => (13Z)-octadecenoyl-CoA [mitochondria] + L-carnitine [mitochondria] | several | - | CPT2 | -
(reversible) (No1) | 7.21501e-06 prot_P43155 [extracellular] + pmet_HMR_2662_REV [mitochondria] => CoA [mitochondria] + octadecenoylcarnitine(7) [mitochondria] | several | - | CRAT | -
(reversible) (No2) | 0.00574384 prot_P23786 [extracellular] + pmet_HMR_2662_REV [mitochondria] => CoA [mitochondria] + octadecenoylcarnitine(7) [mitochondria] | several | - | CPT2 | -
(reversible) (No1) | 7.21501e-06 prot_P43155 [extracellular] + pmet_HMR_2665_REV [mitochondria] => CoA [mitochondria] + L-oleoylcarnitine [mitochondria] | several | - | CRAT | -
(reversible) (No2) | 0.00574384 prot_P23786 [extracellular] + pmet_HMR_2665_REV [mitochondria] => CoA [mitochondria] + L-oleoylcarnitine [mitochondria] | several | - | CPT2 | -
(reversible) (No1) | 7.21501e-06 prot_P43155 [extracellular] + pmet_HMR_2668_REV [mitochondria] => (9E)-octadecenoyl-CoA [mitochondria] + L-carnitine [mitochondria] | several | - | CRAT | -
(reversible) (No2) | 0.00574384 prot_P23786 [extracellular] + pmet_HMR_2668_REV [mitochondria] => (9E)-octadecenoyl-CoA [mitochondria] + L-carnitine [mitochondria] | several | - | CPT2 | -
(reversible) (No1) | 7.21501e-06 prot_P43155 [extracellular] + pmet_HMR_2671_REV [mitochondria] => (7Z)-octadecenoyl-CoA [mitochondria] + L-carnitine [mitochondria] | several | - | CRAT | -
(reversible) (No2) | 0.00574384 prot_P23786 [extracellular] + pmet_HMR_2671_REV [mitochondria] => (7Z)-octadecenoyl-CoA [mitochondria] + L-carnitine [mitochondria] | several | - | CPT2 | -
(reversible) (No1) | 7.21501e-06 prot_P43155 [extracellular] + pmet_HMR_2674_REV [mitochondria] => (6Z,9Z)-octadecadienoyl-CoA [mitochondria] + L-carnitine [mitochondria] | several | - | CRAT | -
(reversible) (No2) | 0.00574384 prot_P23786 [extracellular] + pmet_HMR_2674_REV [mitochondria] => (6Z,9Z)-octadecadienoyl-CoA [mitochondria] + L-carnitine [mitochondria] | several | - | CPT2 | -
(reversible) (No1) | 7.21501e-06 prot_P43155 [extracellular] + pmet_HMR_2677_REV [mitochondria] => CoA [mitochondria] + nonadecanoylcarnitine [mitochondria] | several | - | CRAT | -
(reversible) (No2) | 0.00574384 prot_P23786 [extracellular] + pmet_HMR_2677_REV [mitochondria] => CoA [mitochondria] + nonadecanoylcarnitine [mitochondria] | several | - | CPT2 | -
(reversible) (No1) | 7.21501e-06 prot_P43155 [extracellular] + pmet_HMR_2680_REV [mitochondria] => CoA [mitochondria] + eicosanoylcarnitine [mitochondria] | several | - | CRAT | -
(reversible) (No2) | 0.00574384 prot_P23786 [extracellular] + pmet_HMR_2680_REV [mitochondria] => CoA [mitochondria] + eicosanoylcarnitine [mitochondria] | several | - | CPT2 | -
(reversible) (No1) | 7.21501e-06 prot_P43155 [extracellular] + pmet_HMR_2683_REV [mitochondria] => (13Z)-eicosenoyl-CoA [mitochondria] + L-carnitine [mitochondria] | several | - | CRAT | -
(reversible) (No2) | 0.00574384 prot_P23786 [extracellular] + pmet_HMR_2683_REV [mitochondria] => (13Z)-eicosenoyl-CoA [mitochondria] + L-carnitine [mitochondria] | several | - | CPT2 | -
(reversible) (No1) | 7.21501e-06 prot_P43155 [extracellular] + pmet_HMR_2686_REV [mitochondria] => (11Z)-eicosenoyl-CoA [mitochondria] + L-carnitine [mitochondria] | several | - | CRAT | -
(reversible) (No2) | 0.00574384 prot_P23786 [extracellular] + pmet_HMR_2686_REV [mitochondria] => (11Z)-eicosenoyl-CoA [mitochondria] + L-carnitine [mitochondria] | several | - | CPT2 | -
(reversible) (No1) | 7.21501e-06 prot_P43155 [extracellular] + pmet_HMR_2689_REV [mitochondria] => 9-eicosenoyl-CoA [mitochondria] + L-carnitine [mitochondria] | several | - | CRAT | -
(reversible) (No2) | 0.00574384 prot_P23786 [extracellular] + pmet_HMR_2689_REV [mitochondria] => 9-eicosenoyl-CoA [mitochondria] + L-carnitine [mitochondria] | several | - | CPT2 | -
(reversible) (No1) | 7.21501e-06 prot_P43155 [extracellular] + pmet_HMR_2692_REV [mitochondria] => (8Z,11Z)-eicosadienoyl-CoA [mitochondria] + L-carnitine [mitochondria] | several | - | CRAT | -

Subsystem: Transport